nicotine biosynthesis in an organism or community that the file does not name
Subsystem of output_orthofinder_from_IAI1 (PaulineGHG/aucomana), a genome-scale metabolic model of an organism or community that the file does not name. It holds 3 reactions and 3 genes.

- L-aspartate + dioxygen => H+ + 2-iminosuccinate + hydrogen peroxide in the cytosol. quinolinate synthase, L-aspartate oxidase (B protein) subunit, encoded by EC042_2778.
- 2-iminosuccinate + glycerone phosphate => quinolinate + 2 H2O + phosphate in the cytosol. quinolinate synthase, subunit A, encoded by EC042_0770.
- 5-phospho-α-D-ribose 1-diphosphate + quinolinate + 2 H+ => CO2 + β-nicotinate D-ribonucleotide + diphosphate in the cytosol. quinolinate phosphoribosyltransferase, encoded by EC042_0108.